One subsystem of AGORA2 Escherichia coli KTE100, a genome-scale metabolic model of Escherichia coli KTE100, version 2.01: 20 reactions and 16 genes.

reaction | equation | compartment | EC | gene rule | PMID
1-deoxy-D-xylulose 5-phosphate synthase | Glyceraldehyde 3-phosphate + H+ + Pyruvate => CO2 + 1-deoxy-D-xylulose 5-phosphate | cytosol | 4.1.3.37 | 1182699.3.1191.peg | -
1-deoxy-D-xylulose reductoisomerase, reversible | 1-deoxy-D-xylulose 5-phosphate + H+ + NADPH <=> 2-C-methyl-D-erythritol 4-phosphate + NADP+ | cytosol | 1.1.1.267 | A1WK_RS20270 or WP_000811923.1 | -
2-C-methyl-D-erythritol 4-phosphate cytidylyltransferase | 2-C-methyl-D-erythritol 4-phosphate + CTP + H+ => 4-(cytidine 5-diphospho)-2-C-methyl-D-erythritol + Diphosphate | cytosol | 2.7.7.60 | WP_000246137.1 or A1WK_RS06260 | -
4-(cytidine 5-diphospho)-2-C-methyl-D-erythritol kinase | 4-(cytidine 5-diphospho)-2-C-methyl-D-erythritol + ATP => 2-phospho-4-(cytidine 5-diphospho)-2-C-methyl-D-erythritol + ADP + H+ | cytosol | 2.7.1.148 | A1WK_RS14725 | -
2-C-methyl-D-erythritol 2,4-cyclodiphosphate synthase | 2-phospho-4-(cytidine 5-diphospho)-2-C-methyl-D-erythritol => 2-C-methyl-D-erythritol 2,4-cyclodiphosphate + CMP | cytosol | 4.6.1.12 | WP_001219242.1 or A1WK_RS06265 | -
2C-methyl-D-erythritol 2,4 cyclodiphosphate dehydratase | 2-C-methyl-D-erythritol 2,4-cyclodiphosphate + NADH => 1-hydroxy-2-methyl-2-(E)-butenyl 4-diphosphate + H2O + NAD+ | cytosol | 1.17.7.1 | A1WK_RS07645 | -
1-hydroxy-2-methyl-2-(E)-butenyl 4-diphosphate reductase (dmpp) | 1-hydroxy-2-methyl-2-(E)-butenyl 4-diphosphate + H+ + NADH => Dimethylallyl diphosphate + H2O + NAD+ | cytosol | 1.17.1.2 | A1WK_RS20965 or WP_001166405.1 | -
Dimethylallyl-diphosphate:aspulvinone-E dimethylallyltransferase | Aspulvinone E + 2 Dimethylallyl diphosphate <=> Aspulvinone H + 2 Diphosphate | cytosol | - | A1WK_RS23125 | -
4-hydroxy-3-methylbut-2-enyl diphosphate reductase (NADP), reversible | 1-hydroxy-2-methyl-2-(E)-butenyl 4-diphosphate + H+ + NADPH <=> Dimethylallyl diphosphate + H2O + NADP+ | cytosol | 1.17.1.2 | WP_001166405.1 or A1WK_RS20965 | -
dimethylallyl-diphosphate:leachianone-G 2-dimethylallyltransferase | Dimethylallyl diphosphate + Leachianone G <=> Diphosphate + Sophoraflavanone G | cytosol | - | A1WK_RS22280 | -
dimethylallyl-diphosphate:naringenin 8-dimethylallyltransferase | Dimethylallyl diphosphate + Naringenin <=> Flavaprenin + Diphosphate | cytosol | - | A1WK_RS23675 | -
1-hydroxy-2-methyl-2-(E)-butenyl 4-diphosphate reductase (ipdp) | 1-hydroxy-2-methyl-2-(E)-butenyl 4-diphosphate + H+ + NADH => H2O + Isopentenyl diphosphate + NAD+ | cytosol | 1.17.1.2 | WP_001166405.1 or A1WK_RS20965 | -
geranylgeranyltranstransferase | 2-trans,6-trans,10-trans-geranylgeranyl diphosphate(3-) + Isopentenyl diphosphate => all-trans-Pentaprenyl diphosphate + Diphosphate | cytosol | 2.5.1.81 | A1WK_RS03910 | -
trans-pentaprenyltranstransferase | Isopentenyl diphosphate + all-trans-Pentaprenyl diphosphate => all-trans-Hexaprenyl diphosphate + Diphosphate | cytosol | 2.5.1.90 | A1WK_RS03910 | -
trans-hexaprenyltranstransferase | all-trans-Hexaprenyl diphosphate + Isopentenyl diphosphate => all-trans-Heptaprenyl diphosphate + Diphosphate | cytosol | 2.5.1.30 | A1WK_RS03910 | -
all-trans-Heptaprenyltransferase | all-trans-Heptaprenyl diphosphate + Isopentenyl diphosphate => all-trans-Octaprenyl diphosphate + Diphosphate | cytosol | 2.5.1.90 | A1WK_RS03910 | -
prenyl transferase | Farnesyl diphosphate + 4 Isopentenyl diphosphate => all-trans-Heptaprenyl diphosphate + 4 Diphosphate | cytosol | 2.5.1.30 | - | -
isopentenyl-diphosphateNAD(P)+ oxidoreductase | 1-hydroxy-2-methyl-2-(E)-butenyl 4-diphosphate + H+ + NADPH => H2O + Isopentenyl diphosphate + NADP+ | cytosol | 1.17.1.2 | WP_001166405.1 or A1WK_RS20965 | -
S-prenyl-L-cysteine:oxygen oxidoreductase | H2O + O2 + Prenyl-L-cysteine => L-cysteine + Hydrogen peroxide + Prenal | cytosol | - | WP_001305659.1 | -
solanesyl-diphosphate:4-hydroxybenzoate nonaprenyltransferase | 4-hydroxybenzoate + all-trans-Nonaprenyl diphosphate; solanesyl diphosphate <=> Nonaprenyl-4-hydroxybenzoate + Diphosphate | cytosol | - | A1WK_RS23125 | -

Genes: A1WK_RS14725, A1WK_RS23125, A1WK_RS20965, WP_001166405.1, A1WK_RS20270, WP_000811923.1, 1182699.3.1191.peg, A1WK_RS03910, A1WK_RS22280, A1WK_RS07645, WP_001219242.1, A1WK_RS06265, WP_000246137.1, A1WK_RS06260, A1WK_RS23675, WP_001305659.1

Subsystem: Terpenoid backbone biosynthesis